A KEGG organism pathway
Organism: Neisseria meningitidis H44/76 (serogroup B) (Prokaryotes > Bacteria > Betaproteobacteria > Neisseria)
Derived from the reference map by orthology, which does not show that the pathway is active here.

## Reaction sequence 1 (genes listed for only part of it)
Step 1: UDP-N-acetyl-alpha-D-glucosamine => UDP-3-O-(3-hydroxytetradecanoyl)-N-acetylglucosamine. (3R)-3-Hydroxytetradecanoyl-[acyl-carrier protein] + UDP-N-acetyl-alpha-D-glucosamine <=> Acyl-carrier protein + UDP-3-O-(3-hydroxytetradecanoyl)-N-acetylglucosamine (R04567, EC 2.3.1.129). Catalysed by UDP-N-acetylglucosamine acyltransferase: lpxA (NMBH4476_0175).
Step 2: UDP-3-O-(3-hydroxytetradecanoyl)-N-acetylglucosamine => UDP-3-O-(3-hydroxytetradecanoyl)-D-glucosamine. UDP-3-O-(3-hydroxytetradecanoyl)-N-acetylglucosamine + H2O <=> UDP-3-O-(3-hydroxytetradecanoyl)-D-glucosamine + Acetate (R04587, EC 3.5.1.108). Catalysed by UDP-3-O-[3-hydroxymyristoyl] N-acetylglucosamine deacetylase: lpxC (NMBH4476_0017).
Step 3: UDP-3-O-(3-hydroxytetradecanoyl)-D-glucosamine => UDP-2,3-bis(3-hydroxytetradecanoyl)glucosamine. UDP-3-O-(3-hydroxytetradecanoyl)-D-glucosamine + (3R)-3-Hydroxytetradecanoyl-[acyl-carrier protein] <=> UDP-2,3-bis(3-hydroxytetradecanoyl)glucosamine + Acyl-carrier protein (R04550, EC 2.3.1.191). Catalysed by UDP-3-O-[3-hydroxymyristoyl] glucosamine N-acyltransferase: lpxD (NMBH4476_0177).
Step 4: UDP-2,3-bis(3-hydroxytetradecanoyl)glucosamine => Lipid X. UDP-2,3-bis(3-hydroxytetradecanoyl)glucosamine + H2O <=> UMP + Lipid X (R04549, EC 3.6.1.54). Catalysed by UDP-2,3-diacylglucosamine hydrolase: lpxH (NMBH4476_1646).
Step 5: UDP-2,3-bis(3-hydroxytetradecanoyl)glucosamine + Lipid X => Lipid A disaccharide. UDP-2,3-bis(3-hydroxytetradecanoyl)glucosamine + Lipid X <=> UDP + Lipid A disaccharide (R04606, EC 2.4.1.182). Catalysed by lipid-A-disaccharide synthase: lpxB (NMBH4476_0196).
Step 6: Lipid A disaccharide => 2,3,2'3'-Tetrakis(3-hydroxytetradecanoyl)-D-glucosaminyl-1,6-beta-D-glucosamine 1,4'-bisphosphate. ATP + Lipid A disaccharide <=> ADP + 2,3,2'3'-Tetrakis(3-hydroxytetradecanoyl)-D-glucosaminyl-1,6-beta-D-glucosamine 1,4'-bisphosphate (R04657, EC 2.7.1.130). Catalysed by tetraacyldisaccharide 4'-kinase: lpxK (NMBH4476_1517).
Step 7: 2,3,2'3'-Tetrakis(3-hydroxytetradecanoyl)-D-glucosaminyl-1,6-beta-D-glucosamine 1,4'-bisphosphate => 3-Deoxy-D-manno-octulosonyl-lipid IV(A). 2,3,2'3'-Tetrakis(3-hydroxytetradecanoyl)-D-glucosaminyl-1,6-beta-D-glucosamine 1,4'-bisphosphate + CMP-3-deoxy-D-manno-octulosonate <=> 3-Deoxy-D-manno-octulosonyl-lipid IV(A) + CMP (R04658, EC 2.4.99.12). Catalysed by 3-deoxy-D-manno-octulosonic-acid transferase: waaA (NMBH4476_0015).
Step 8: 3-Deoxy-D-manno-octulosonyl-lipid IV(A) => KDO2-lipid IVA. 3-Deoxy-D-manno-octulosonyl-lipid IV(A) + CMP-3-deoxy-D-manno-octulosonate <=> KDO2-lipid IVA + CMP (R05074, EC 2.4.99.13). Catalysed by 3-deoxy-D-manno-octulosonic-acid transferase: waaA.
Step 9: KDO2-lipid IVA => Lauroyl-KDO2-lipid IV(A). Dodecanoyl-[acyl-carrier protein] + KDO2-lipid IVA <=> Lauroyl-KDO2-lipid IV(A) + Acyl-carrier protein (R05146, EC 2.3.1.241). Catalysed by Kdo2-lipid IVA lauroyltransferase/acyltransferase: NMBH4476_0801, NMBH4476_1747.
Step 10: Lauroyl-KDO2-lipid IV(A) => KDO2-lipid A. Reaction R05075. No gene is listed for this step.

## Further reactions
- 1-Dephospho-KDO2-lipid A => 1-PEtN-KDO2-lipid A. Phosphatidylethanolamine + 1-Dephospho-KDO2-lipid A <=> Diacylglycerol + 1-PEtN-KDO2-lipid A (R12202, EC 2.7.8.43). Catalysed by lipid A ethanolaminephosphotransferase: NMBH4476_0589.
- KDO2-lipid A => KDO2-lipid A 1-(2-aminoethyl diphosphate). Phosphatidylethanolamine + KDO2-lipid A <=> Diacylglycerol + KDO2-lipid A 1-(2-aminoethyl diphosphate) (R11555, EC 2.7.8.43). Catalysed by lipid A ethanolaminephosphotransferase: NMBH4476_0589.
- KDO2-lipid A 1-(2-aminoethyl diphosphate) => KDO2-lipid A 1,4'-bis(2-aminoethyl diphosphate). Phosphatidylethanolamine + KDO2-lipid A 1-(2-aminoethyl diphosphate) <=> Diacylglycerol + KDO2-lipid A 1,4'-bis(2-aminoethyl diphosphate) (R11557, EC 2.7.8.43). Catalysed by lipid A ethanolaminephosphotransferase: NMBH4476_0589.
- Octadecanoyl-[acyl-carrier protein] + H. pylori KDO2-lipid IVA <=> Stearoyl-KDO2-lipid IVA + Acyl-carrier protein (R12193, EC 2.3.1.-). Catalysed by Kdo2-lipid IVA lauroyltransferase/acyltransferase: NMBH4476_0801, NMBH4476_1747.
- 3-Deoxy-D-manno-octulosonyl-lipid IV(A) + CMP-3-deoxy-D-manno-octulosonate <=> Di[3-deoxy-D-manno-octulosonyl]-lipid IV(A) + CMP (R06285, EC 2.4.99.13). Catalysed by 3-deoxy-D-manno-octulosonic-acid transferase: waaA.

## Other genes on the map
- rfaC (NMBH4476_2094): lipopolysaccharide heptosyltransferase I [K02841; EC 2.4.99.23]
- rfaF (NMBH4476_0702): lipopolysaccharide heptosyltransferase II [K02843; EC 2.4.99.24]

Name of this pathway: Lipopolysaccharide biosynthesis - Neisseria meningitidis H44/76 (serogroup B)
KEGG pathway nmh00540
Class: Metabolism > Glycan biosynthesis and metabolism
